One subsystem of Lactobacillus backii strain TMW 1.2002 (Tjmoutinho/Lactobacillus), a genome-scale metabolic model of Loigolactobacillus backii: 3 reactions and 3 genes.
The model file names no subsystems; reactions are grouped by the subsystem or pathway that their identifiers have in BiGG, VMH, KEGG or MetaCyc, so a group may be only a fragment of its pathway.

reaction | equation | compartment | EC | gene rule | PMID
glutamate racemase | L-Glutamate <-> D-Glutamate | cytosol | 5.1.1.3 | 375175_._23_._peg_._1965 or 375175_._23_._peg_._1381 | -
UDP-N-acetylmuramoyl-L-alanine:D-glutamate ligase(ADP-forming) | ATP + D-Glutamate + UDP-N-acetylmuramoyl-L-alanine -> ADP + Phosphate + H+ + UDP-N-acetylmuramoyl-L-alanyl-D-glutamate | cytosol | 6.3.2.9 | 375175_._23_._peg_._1370 | -
UDP-N-acetylmuramate:L-alanine ligase (ADP-forming) | ATP + L-Alanine + UDP-MurNAc -> ADP + Phosphate + H+ + UDP-N-acetylmuramoyl-L-alanine | cytosol | 6.3.2.8 | - | -

Genes: 375175_._23_._peg_._1370, 375175_._23_._peg_._1965, 375175_._23_._peg_._1381

Subsystem: D-Glutamine and D-glutamate metabolism